One subsystem of Lactobacillus plantarum strain LZ95 (Tjmoutinho/Lactobacillus), a genome-scale metabolic model of Lactiplantibacillus plantarum: 4 reactions and 1 gene.
The model file names no subsystems; reactions are grouped by the subsystem or pathway that their identifiers have in BiGG, VMH, KEGG or MetaCyc, so a group may be only a fragment of its pathway.

reaction | equation | compartment | EC | gene rule | PMID
rxn07312 | S-Adenosyl-L-methionine + Cycloartenol ⇌ S-Adenosyl-homocysteine + H+ + 24-Methylenecycloartanol | cytosol | 2.1.1.41 | 1590_._175_._peg_._1771 | -
S-Adenosyl-L-methionine:zymosterol C-methyltransferase | S-Adenosyl-L-methionine + Zymosterol ⇌ S-Adenosyl-homocysteine + H+ + Fecosterol | cytosol | 2.1.1.41 | 1590_._175_._peg_._1771 | -
(S)-2,3-Epoxysqualene mutase (cyclizing, lanosterol-forming) | Lanosterol → Squalene 2,3-oxide | cytosol | 5.4.99.7 | - | -
squalene,NADPH:oxygen oxidoreductase (2,3-epoxidizing) | H2O + NADP + Squalene 2,3-oxide → NADPH + O2 + H+ + Supraene | cytosol | 1.14.13.132, 1.14.99.7 | - | -

Subsystem: Steroid biosynthesis